Thiamine metabolism - Ehrlichia chaffeensis Arkansas
KEGG pathway ech00730
Organism: Ehrlichia chaffeensis Arkansas (Prokaryotes > Bacteria > Alphaproteobacteria > Ehrlichia)
Projected from a reference pathway through KEGG orthologs, so not all of it need apply to this organism.
Class: Metabolism > Metabolism of cofactors and vitamins

Thiamine biosynthesis, prokaryotes, AIR (+ DXP/glycine) => TMP/TPP (module M00895, partly present):
1. Sulfur-carrier protein => Adenylyl-[sulfur-carrier protein]. Reaction R07459. No gene is listed for this step.
2. Adenylyl-[sulfur-carrier protein] => Thiocarboxy-[sulfur-carrier protein]. Reaction R07461. No gene is listed for this step.
3. New starting compound: Glycine => Iminoglycine. Glycine + Oxygen <=> Iminoglycine + Hydrogen peroxide (R07463, EC 1.4.3.19). Catalysed by glycine oxidase: ECH_0452.
4. 1-Deoxy-D-xylulose 5-phosphate + Iminoglycine + Thiocarboxy-[sulfur-carrier protein] => 2-[(2R,5Z)-2-Carboxy-4-methylthiazol-5(2H)-ylidene]ethyl phosphate. 1-Deoxy-D-xylulose 5-phosphate + Iminoglycine + Thiocarboxy-[sulfur-carrier protein] <=> 2-[(2R,5Z)-2-Carboxy-4-methylthiazol-5(2H)-ylidene]ethyl phosphate + Sulfur-carrier protein + 2 H2O (R10247, EC 2.8.1.10). Catalysed by thiazole synthase: thiG (ECH_0206).
5. 2-[(2R,5Z)-2-Carboxy-4-methylthiazol-5(2H)-ylidene]ethyl phosphate => 2-(2-Carboxy-4-methylthiazol-5-yl)ethyl phosphate. Reaction R09977. No gene is listed for this step.
6. New starting compound: Aminoimidazole ribotide => 4-Amino-2-methyl-5-(phosphooxymethyl)pyrimidine. Aminoimidazole ribotide + S-Adenosyl-L-methionine <=> 4-Amino-2-methyl-5-(phosphooxymethyl)pyrimidine + 5'-Deoxyadenosine + L-Methionine + Formate + CO (R03472, EC 4.1.99.17). Catalysed by phosphomethylpyrimidine synthase: thiC (ECH_0798).
7. 4-Amino-2-methyl-5-(phosphooxymethyl)pyrimidine => 4-Amino-5-hydroxymethyl-2-methylpyrimidine diphosphate. ATP + 4-Amino-2-methyl-5-(phosphooxymethyl)pyrimidine <=> ADP + 4-Amino-5-hydroxymethyl-2-methylpyrimidine diphosphate (R04509, EC 2.7.4.7). Catalysed by hydroxymethylpyrimidine/phosphomethylpyrimidine kinase: thiD (ECH_0914).
8. 4-Amino-5-hydroxymethyl-2-methylpyrimidine diphosphate + 2-(2-Carboxy-4-methylthiazol-5-yl)ethyl phosphate => Thiamin monophosphate. 4-Amino-5-hydroxymethyl-2-methylpyrimidine diphosphate + 2-(2-Carboxy-4-methylthiazol-5-yl)ethyl phosphate <=> Thiamin monophosphate + Diphosphate + CO2 (R10712, EC 2.5.1.3). Catalysed by thiamine-phosphate pyrophosphorylase: thiE (ECH_0893).
9. Thiamin monophosphate => Thiamin diphosphate. ATP + Thiamin monophosphate <=> ADP + Thiamin diphosphate (R00617, EC 2.7.4.16). Catalysed by thiamine-monophosphate kinase: thiL (ECH_0528).

Thiamine salvage pathway, HMP/HET => TMP (module M00899, partly present):
1. 5-(2-Hydroxyethyl)-4-methylthiazole => 4-Methyl-5-(2-phosphooxyethyl)thiazole. Reaction R04448. No gene is listed for this step.
2. New starting compound: 4-Amino-5-hydroxymethyl-2-methylpyrimidine => 4-Amino-2-methyl-5-(phosphooxymethyl)pyrimidine. ATP + 4-Amino-5-hydroxymethyl-2-methylpyrimidine <=> ADP + 4-Amino-2-methyl-5-(phosphooxymethyl)pyrimidine (R03471, EC 2.7.1.49). Catalysed by hydroxymethylpyrimidine/phosphomethylpyrimidine kinase: thiD.
3. 4-Amino-2-methyl-5-(phosphooxymethyl)pyrimidine => 4-Amino-5-hydroxymethyl-2-methylpyrimidine diphosphate. Reaction R04509 (thiD), as in step 7 of module M00895.
4. 4-Amino-5-hydroxymethyl-2-methylpyrimidine diphosphate + 4-Methyl-5-(2-phosphooxyethyl)thiazole => Thiamin monophosphate. 4-Amino-5-hydroxymethyl-2-methylpyrimidine diphosphate + 4-Methyl-5-(2-phosphooxyethyl)thiazole <=> Diphosphate + Thiamin monophosphate (R03223, EC 2.5.1.3). Catalysed by thiamine-phosphate pyrophosphorylase: thiE.

Further reactions:
  Thiamin diphosphate => Thiamin triphosphate. Thiamin diphosphate + ADP <=> Thiamin triphosphate + AMP (R11319, EC 2.7.4.3). Catalysed by adenylate kinase: adk (ECH_0429).
  [Enzyme]-cysteine + L-Cysteine => [Enzyme]-S-sulfanylcysteine. [Enzyme]-cysteine + L-Cysteine <=> [Enzyme]-S-sulfanylcysteine + L-Alanine (R07460, EC 2.8.1.7). Catalysed by cysteine desulfurase: ECH_0628, iscS (ECH_0629).

Compounds on the reference map, across all species:
NAD+; Pyridoxal phosphate; Pyruvate; Glycine; Thiamin diphosphate; L-Tyrosine; L-Cysteine; D-Glyceraldehyde 3-phosphate; Thiamine; Thiamin monophosphate; 4-Amino-5-hydroxymethyl-2-methylpyrimidine; Thiamine acetic acid; Thiamin triphosphate; Aminoimidazole ribotide; 5-(2-Hydroxyethyl)-4-methylthiazole; 4-Methyl-5-(2-phosphooxyethyl)thiazole; 4-Amino-2-methyl-5-(phosphooxymethyl)pyrimidine; 4-Amino-5-hydroxymethyl-2-methylpyrimidine diphosphate; Thiamine aldehyde; 1-Deoxy-D-xylulose 5-phosphate; Iminoglycine; Sulfur-carrier protein; [Enzyme]-cysteine; [Enzyme]-S-sulfanylcysteine; Adenylyl-[sulfur-carrier protein]; Thiocarboxy-[sulfur-carrier protein]; N-Formyl-4-amino-5-aminomethyl-2-methylpyrimidine; 2-[(2R,5Z)-2-Carboxy-4-methylthiazol-5(2H)-ylidene]ethyl phosphate; 2-(2-Carboxy-4-methylthiazol-5-yl)ethyl phosphate; 4-Amino-5-aminomethyl-2-methylpyrimidine; ADP-5-ethyl-4-methylthiazole-2-carboxylate

Related pathways:
  Glycolysis / Gluconeogenesis; Purine metabolism; Glycine, serine and threonine metabolism; Cysteine and methionine metabolism; Phenylalanine, tyrosine and tryptophan biosynthesis; Vitamin B6 metabolism
